Pathway: Folate transport and metabolism - Methylobacterium sp. AMS5
KEGG pathway meta04981
Organism: Methylobacterium sp. AMS5 (Prokaryotes > Bacteria > Alphaproteobacteria > Methylobacterium)
The steps and any description are KEGG's general ones. This genome's genes are matched to them by orthology.
Class: Organismal Systems > Digestive system

Genes:
* Y590_11400: 5-formyltetrahydrofolate cyclo-ligase [K01934; EC 6.3.3.2]
* Y590_12755: diacylglycerol kinase [K00287; EC 1.5.1.3]
* Y590_15480: serine hydroxymethyltransferase [K00600; EC 2.1.2.1]
* Y590_12760: thymidylate synthase [K00560; EC 2.1.1.45]
* Y590_07490: methionine synthase [K00548; EC 2.1.1.13]
